Fatty acid elongation (odd-chain) in Homo sapiens
Subsystem of blankName (MetNetComp/sbml2escher), a genome-scale metabolic model of Homo sapiens. It holds 12 reactions and 15 genes.

1. MAR02259, EC 2.3.1.199
   H+ + heptadecanoyl-CoA + malonyl-CoA -> 3-oxononadecanoyl-CoA + CO2 + CoA  (cytosol)
   Genes: ELOVL5 or ELOVL1 or ELOVL4 or ELOVL3 or ELOVL7 or ELOVL6 or ELOVL2
   Evidence: PMID 10479480

2. MAR02260, EC 1.1.1.330
   3-oxononadecanoyl-CoA + H+ + NADPH -> 3-hydroxynonadecanoyl-CoA + NADP+  (cytosol)
   Genes: HSD17B12
   Evidence: PMID 10479480

3. MAR02261, EC 4.2.1.134
   3-hydroxynonadecanoyl-CoA -> (2E)-nonadecenoyl-CoA + H2O  (cytosol)
   Genes: HACD3 or HIGD2A or HACD1 or HACD4 or HACD2
   Evidence: PMID 10479480

4. MAR02262, EC 1.3.1.93
   (2E)-nonadecenoyl-CoA + H+ + NADPH -> NADP+ + nonadecanoyl-CoA  (cytosol)
   Genes: TECR or TECRL
   Evidence: PMID 10479480

5. MAR02263, EC 2.3.1.199
   H+ + malonyl-CoA + nonadecanoyl-CoA -> 3-oxoheneicosanoyl-CoA + CO2 + CoA  (cytosol)
   Genes: ELOVL5 or ELOVL1 or ELOVL4 or ELOVL3 or ELOVL7 or ELOVL6 or ELOVL2
   Evidence: PMID 10479480

6. MAR02264, EC 1.1.1.330
   3-oxoheneicosanoyl-CoA + H+ + NADPH -> 3-hydroxyheneicosanoyl-CoA + NADP+  (cytosol)
   Genes: HSD17B12
   Evidence: PMID 10479480

7. MAR02265, EC 4.2.1.134
   3-hydroxyheneicosanoyl-CoA -> (2E)-heneicosenoyl-CoA + H2O  (cytosol)
   Genes: HACD3 or HIGD2A or HACD1 or HACD4 or HACD2
   Evidence: PMID 10479480

8. MAR02266, EC 1.3.1.93
   (2E)-heneicosenoyl-CoA + H+ + NADPH -> heneicosanoyl-CoA + NADP+  (cytosol)
   Genes: TECR or TECRL
   Evidence: PMID 10479480

9. MAR02267, EC 2.3.1.199
   H+ + heneicosanoyl-CoA + malonyl-CoA -> 3-oxotricosanoyl-CoA + CO2 + CoA  (cytosol)
   Genes: ELOVL5 or ELOVL1 or ELOVL4 or ELOVL3 or ELOVL7 or ELOVL6 or ELOVL2
   Evidence: PMID 10479480

10. MAR02268, EC 1.1.1.330
   3-oxotricosanoyl-CoA + H+ + NADPH -> 3-hydroxytricosanoyl-CoA + NADP+  (cytosol)
   Genes: HSD17B12
   Evidence: PMID 10479480

11. MAR02269, EC 4.2.1.134
   3-hydroxytricosanoyl-CoA -> (2E)-tricosenoyl-CoA + H2O  (cytosol)
   Genes: HACD3 or HIGD2A or HACD1 or HACD4 or HACD2
   Evidence: PMID 10479480

12. MAR02270, EC 1.3.1.93
   (2E)-tricosenoyl-CoA + H+ + NADPH -> NADP+ + tricosanoyl-CoA  (cytosol)
   Genes: TECR
   Evidence: PMID 10479480